. (ModelSEED/MicrobiomeNotebooks): Lipopolysaccharide biosynthesis
Organism: an organism or community that the file does not name
17 reactions and 20 genes.
The model file names no subsystems; reactions are grouped by the subsystem or pathway that their identifiers have in BiGG, VMH, KEGG or MetaCyc, so a group may be only a fragment of its pathway.

- H2O + Phosphoenolpyruvate + D-Arabinose5-phosphate => Phosphate + 3-Deoxy-D-manno-octulosonate8-phosphate in the cytosol. phosphoenolpyruvate:D-arabinose-5-phosphate C-(1-carboxyvinyl)transferase (phosphate-hydrolysing, 2-carboxy-2-oxoethyl-forming) (EC 2.5.1.55, 4.1.2.16), encoded by DMFJNH_11035.
- H2O + 3-Deoxy-D-manno-octulosonate8-phosphate => Phosphate + KDO in the cytosol. 3-Deoxy-D-manno-octulosonate-8-phosphate 8-phosphohydrolase (EC 3.1.3.45), encoded by DMFJNH_23330 or DMFJNH_23525.
- CTP + KDO => PPi + H+ + CMP-KDO in the cytosol. CTP:3-deoxy-D-manno-octulosonate cytidylyltransferase (EC 2.7.7.38), encoded by DMFJNH_19355.
- CMP-KDO + KDO-lipid IV(A) <=> CMP + H+ + kdo2-lipid iva in the cytosol. CMP-3-deoxy-D-manno-oct-2-ulosonate:(KDO)-lipid IVA 3-deoxy-D-manno-oct-2-ulosonate transferase (EC 2.4.99.13), encoded by DMFJNH_02350.
- kdo2-lipid iva + Dodecanoyl-ACP => Lauroyl-KDO2-lipid IV(A) + ACP in the cytosol. Endotoxin Synthesis (lauroyl transferase) (EC 2.3.1.-, 2.3.1.241), encoded by DMFJNH_00050 or DMFJNH_00050.
- CMP-KDO + Lipid IV(A) <=> CMP + H+ + KDO-lipid IV(A) in the cytosol. CMP-3-deoxy-D-manno-oct-2-ulosonate:lipid IVA 3-deoxy-D-manno-oct-2-ulosonate transferase (EC 2.4.99.12), encoded by DMFJNH_02350.
- H2O + D-Glycero-D-manno-heptose1-7-bisphosphate => Phosphate + D-Glycero-D-manno-heptose1-phosphate in the cytosol. D-glycero-beta-D-manno-heptose 1,7-bisphosphate 7-phosphohydrolase (EC 3.1.3.82), encoded by DMFJNH_16645.
- Sedoheptulose7-phosphate <=> D-Glycero-D-manno-heptose7-phosphate in the cytosol. D-glycero-beta-D-manno-heptose-7-phosphate aldose-ketose-isomerase (EC 5.3.1.28), encoded by DMFJNH_16635.
- UDP-N-acetylglucosamine + H+ + HMA => UDP-3-O-(beta-hydroxymyristoyl)-N-acetylglucosamine + ACP in the cytosol. (R)-3-Hydroxytetradecanoly-[acyl-carrier-protein]:UDP-N-acetyl-glucosamine 3-O-(3-hydroxytetradecanoyl)transferase (EC 2.3.1.129), encoded by (DMFJNH_05705 or DMFJNH_21455 or DMFJNH_21470) and (DMFJNH_05590 or DMFJNH_10395).
- H2O + UDP-3-O-(beta-hydroxymyristoyl)-N-acetylglucosamine <=> Acetate + UDP-3-O-(beta-hydroxymyristoyl)-D-glucosamine in the cytosol. UDP-3-O-[(3R)-3-hydroxymyristoyl]-N-acetylglucosamine amidohydrolase (EC 3.5.1.108), encoded by DMFJNH_10400.
- UDP-3-O-(beta-hydroxymyristoyl)-D-glucosamine + HMA => UDP-2,3-bis(3-hydroxytetradecanoyl)glucosamine + ACP in the cytosol. (3R)-3-hydroxymyristoyl-[acyl-carrier protein]:UDP-3-O-[(3R)-3-hydroxymyristoyl]-alpha-D-glucosamine N-acetyltransferase (EC 2.3.1.191), encoded by DMFJNH_10405.
- UDP-2,3-bis(3-hydroxytetradecanoyl)glucosamine + Lipid X <=> UDP + Lipid A disaccharide in the cytosol. UDP-2,3-bis(3-hydroxytetradecanoyl)glucosamine:2,3-bis-(3-hydroxytetradecanoyl)-alpha-D-glucosaminyl-1-phosphate 2,3-bis(3-hydroxytetradecanoyl)-glucosaminyltransferase (EC 2.4.1.182), encoded by DMFJNH_09310.
- ATP + Lipid A disaccharide => ADP + H+ + Lipid IV(A) in the cytosol. ATP:2,3,2',3'-tetrakis(3-hydroxytetradecanoyl)-D-glucosaminyl-beta-D-1,6-glucosaminyl-alpha-phosphate 4-O'-phosphotransferase (EC 2.7.1.130), encoded by DMFJNH_24380.
- H2O + UDP-2,3-bis(3-hydroxytetradecanoyl)glucosamine => 2 H+ + UMP + Lipid X in the cytosol. UDP-2,3-bis[(3R)-3-hydroxymyristoyl]-alpha-D-glucosamine 2,3-bis[(3R)-3-hydroxymyristoyl]-beta-D-glucosaminyl 1-phosphate phosphohydrolase (EC 3.6.1.54), encoded by DMFJNH_07590.
- GTP + 1-O-phosphonato-D-glycero-alpha-D-manno-heptopyranose <=> PPi + GDP-D-alpha-D-heptose in the cytosol. GTP:D-glycero-alpha-D-manno-heptose 1-phosphate guanylyltransferase (EC 2.7.7.71), encoded by DMFJNH_16640.
- Sedoheptulose7-phosphate <=> (5R)-5-[(1R)-1-hydroxy-2-(phosphonatooxy)ethyl]-alpha-D-lyxopyranose in the cytosol. D-glycero-alpha-D-manno-heptose 7-phosphate aldose-ketose-isomerase (EC 5.3.1.28), encoded by DMFJNH_16635.
- ATP + (5R)-5-[(1R)-1-hydroxy-2-(phosphonatooxy)ethyl]-alpha-D-lyxopyranose <=> ADP + H+ + (5R)-5-[(1R)-1-hydroxy-2-(phosphonatooxy)ethyl]-1-O-phosphonato-alpha-D-lyxopyranose in the cytosol. ATP:D-glycero-alpha-D-manno-heptose 7-phosphate 1-phosphotransferase (EC 2.7.1.168), encoded by DMFJNH_16630.